GCA_013009555.1 (dienerlab/2026_strain_course): glutaminyl-tRNAgln biosynthesis via transamidation
Organism: an organism or community that the file does not name
5 reactions and 4 genes.

1. L-Glutamine amidohydrolase (rxn00189_c0), EC 3.5.1.38, 3.5.1.1
   H2O + L-Glutamine -> L-Glutamate + NH3  (cytosol)
   Genes: CP046176_1_2872 or CP046176_1_3098

2. L-Glutamate:tRNA(Glu) ligase (AMP-forming) (rxn06937_c0), EC 6.1.1.17
   ATP + L-Glutamate + tRNA-Glu -> H+ + AMP + PPi + L-Glutamyl-tRNA-Glu  (cytosol)
   Genes: CP046176_1_336

3. L-Asparagine amidohydrolase (rxn00342_c0), EC 3.5.1.38, 3.5.1.1
   H2O + L-Asparagine -> NH3 + L-Aspartate  (cytosol)
   Genes: CP046176_1_2872 or CP046176_1_3098

4. L-Aspartate ammonia-lyase (rxn00347_c0), EC 4.3.1.1
   L-Aspartate -> NH3 + Fumarate  (cytosol)
   Genes: CP046176_1_2872 or CP046176_1_2900 or CP046176_1_3098

5. D-Glutamine amidohydrolase (rxn01153_c0), EC 3.5.1.38, 3.5.1.1
   H2O + D-Glutamine -> NH3 + D-Glutamate  (cytosol)
   Genes: CP046176_1_2872 or CP046176_1_3098